Histidine metabolism in Escherichia coli KTE13
Subsystem of AGORA2 Escherichia coli KTE13, a genome-scale metabolic model of Escherichia coli KTE13, version 2.01. It holds 16 reactions and 18 genes.

1. ATP phosphoribosyltransferase, EC 2.4.2.17
   ATP + 5-Phospho-alpha-D-ribose 1-diphosphate → Diphosphate + 1-(5-Phosphoribosyl)-ATP  (cytosol)
   Genes: 1169318.3.2091_1.peg

2. phosphoribosyl-ATP pyrophosphatase, EC 3.6.1.31
   H2O + 1-(5-Phosphoribosyl)-ATP → H+ + Diphosphate + 1-(5-Phosphoribosyl)-AMP  (cytosol)
   Genes: 1169318.3.2098_5_4.peg

3. phosphoribosyl-AMP cyclohydrolase, EC 3.5.4.19
   H2O + 1-(5-Phosphoribosyl)-AMP → 1-(5-Phosphoribosyl)-5-[(5-phosphoribosylamino)methylideneamino]imidazole-4-carboxamide  (cytosol)
   Genes: 1169318.3.2098_5_4.peg

4. 1-(5-phosphoribosyl)-5-[(5-phosphoribosylamino)methylideneamino)imidazole-4-carboxamide isomerase, EC 5.3.1.16
   1-(5-Phosphoribosyl)-5-[(5-phosphoribosylamino)methylideneamino]imidazole-4-carboxamide ⇌ 5-[(5-phospho-1-deoxyribulos-1-ylamino)methylideneamino]-1-(5-phosphoribosyl)imidazole-4-carboxamide  (cytosol)
   Genes: 1169318.3.2096_6.peg

5. Imidazole-glycerol-3-phosphate synthase, EC 2.4.2.-
   L-glutamine + 5-[(5-phospho-1-deoxyribulos-1-ylamino)methylideneamino]-1-(5-phosphoribosyl)imidazole-4-carboxamide → 5-Amino-1-(5-Phospho-D-ribosyl)imidazole-4-carboxamide + D-erythro-1-(Imidazol-4-yl)glycerol 3-phosphate + L-glutamate + H+  (cytosol)
   Genes: 1169318.3.2095_7.peg

6. imidazoleglycerol-phosphate dehydratase, EC 4.2.1.19
   D-erythro-1-(Imidazol-4-yl)glycerol 3-phosphate → H2O + 3-(Imidazol-4-yl)-2-oxopropyl phosphate  (cytosol)
   Genes: 1169318.3.2094_11_8.peg

7. Histidinol-phosphate aminotransferase (EC 2.6.1.9)
   2-Oxoglutarate + L-Histidinol phosphate ⇌ L-glutamate + 3-(Imidazol-4-yl)-2-oxopropyl phosphate  (cytosol)
   Genes: 1169318.3.2093_9.peg

8. formimidoylglutamase, EC 3.5.3.8
   N-Formimidoyl-L-glutamate + H2O + H+ → Formamide + L-glutamate  (cytosol)
   Genes: WAY_RS03100

9. histidinol-phosphatase, EC 3.1.3.15
   H2O + L-Histidinol phosphate → L-Histidinol + phosphate  (cytosol)
   Genes: 1169318.3.2094_11_8.peg

10. histidinol dehydrogenase, EC 1.1.1.23
   H2O + L-Histidinol + 2 NAD+ → 3 H+ + L-histidine + 2 NADH  (cytosol)
   Genes: 1169318.3.2092_15.peg

11. Histidine Decarboxylase, EC 4.1.1.22, 4.1.1.28
   H+ + L-histidine → CO2 + Histamine  (cytosol)
   Genes: WP_001005579.1 or WAY_RS03350

12. L-histidinol:NAD+ oxidoreductase
   L-Histidinol + NAD+ ⇌ H+ + L-Histidinal + NADH  (cytosol)
   Genes: (WAY_RS13070 or WP_001367667.1) or (WP_001367667.1 or WAY_RS13070)

13. L-histidinal:NAD+ oxidoreductase
   H2O + L-Histidinal + NAD+ → 2 H+ + L-histidine + NADH  (cytosol)
   Genes: (WAY_RS13070 or WP_001367667.1) or (WAY_RS13070 or WP_001367667.1)

14. Imidazole Acetaldeyde Dehydrogenase, EC 1.2.1.3
   H2O + imidazole-4-acetaldehyde + NAD+ → 2 H+ + imidazol-4-ylacetate + NADH  (cytosol)
   Genes: WP_000115957.1 or WP_001075711.1 or WP_000153502.1 or WP_000183978.1

15. iad[c] amidohydrolase, EC 3.5.1.4
   H2O + Indole-3-acetamide → indole-3-acetate + Ammonium  (cytosol)
   Genes: WAY_RS22125

16. N-Formyl-L-aspartate amidohydrolase
   H2O + N-Formyl-L-aspartate ⇌ L-aspartate + Formate  (cytosol)
   Genes: WAY_RS14305

Genes: 1169318.3.2091_1.peg, WAY_RS03100, WP_001005579.1, WAY_RS03350, 1169318.3.2092_15.peg, WAY_RS13070, WP_001367667.1, 1169318.3.2094_11_8.peg, 1169318.3.2093_9.peg, 1169318.3.2095_7.peg, WP_000115957.1, WP_001075711.1, WP_000153502.1, WP_000183978.1, WAY_RS22125, WAY_RS14305, 1169318.3.2098_5_4.peg, 1169318.3.2096_6.peg